Pathway: Bacterial secretion system - Brevundimonas sp. 'scallop'
KEGG pathway bres03070
Organism: Brevundimonas sp. 'scallop' (Prokaryotes > Bacteria > Alphaproteobacteria > Brevundimonas)
Genes are placed on KEGG's reference pathway by orthology. The organism may not use every step.
Class: Environmental Information Processing > Membrane transport

[Genes]
* E4341_06555: type I secretion protein TolC [K12340]
* gspD (E4341_08115): type II secretion system protein GspD [K02453]
* E4341_08110: general secretion pathway protein [K02452]
* gspF (E4341_08125): type II secretion system protein GspF [K02455]
* gspG (E4341_08130): type II secretion system protein GspG [K02456]
* gspH (E4341_08135): type II secretion system protein GspH [K02457]
* gspI (E4341_08140): type II secretion system protein GspI [K02458]
* gspJ (E4341_08145): type II secretion system protein GspJ [K02459]
* E4341_08150: general secretion pathway protein GspK [K02460]
* E4341_08155: hypothetical protein [K02461]
* E4341_08160: type II secretion system protein M [K02462]
* gspE (E4341_08120): type II secretion system protein GspE [K02454; EC 7.4.2.8]
* secD (E4341_09890): protein translocase subunit SecD [K03072]
* secF (E4341_09885): protein translocase subunit SecF [K03074]
* secE (E4341_06855): preprotein translocase subunit SecE [K03073]
* secG (E4341_08770): preprotein translocase subunit SecG [K03075]
* secY (E4341_10565): preprotein translocase subunit SecY [K03076]
* yajC (E4341_09895): preprotein translocase subunit YajC [K03210]
* yidC (E4341_01165): membrane protein insertase YidC [K03217]
* secA (E4341_01870): preprotein translocase subunit SecA [K03070; EC 7.4.2.8]
* ftsY (E4341_00385): signal recognition particle-docking protein FtsY [K03110]
* secB (E4341_01915): protein-export chaperone SecB [K03071]
* E4341_00490: signal recognition particle protein [K03106; EC 3.6.5.4]
* E4341_09120: twin-arginine translocase TatA/TatE family subunit [K03116]
* tatB (E4341_09115): twin-arginine translocase subunit TatB [K03117]
* tatC (E4341_09110): twin-arginine translocase subunit TatC [K03118]
